One subsystem of KBase model GCF_000005845.2, a genome-scale metabolic model of Escherichia coli str. K-12 substr. MG1655: 4 reactions and 6 genes.
The model file names no subsystems; reactions are grouped by the subsystem or pathway that their identifiers have in BiGG, VMH, KEGG or MetaCyc, so a group may be only a fragment of its pathway.

- NAD + (S)-3-Hydroxybutyryl-CoA ⇌ NADH + H+ + Acetoacetyl-CoA in the cytosol. (S)-3-Hydroxybutanoyl-CoA:NAD+ oxidoreductase (EC 1.1.1.211, 1.1.1.35), encoded by fadB and fadJ. KEGG R01975.
- 2 Acetyl-CoA ⇌ CoA + Acetoacetyl-CoA in the cytosol. Acetyl-CoA:acetyl-CoA C-acetyltransferase (EC 2.3.1.9), encoded by (fadI and atoB and fadA) or (yqeF and fadI and atoB and fadA). KEGG R00238.
- (S)-3-Hydroxybutyryl-CoA ⇌ (R)-3-Hydroxybutanoyl-CoA in the cytosol. (S)-3-Hydroxybutanoyl-CoA 3-epimerase (EC 5.1.2.3), encoded by fadB and fadJ. KEGG R03276.
- (S)-3-Hydroxybutyryl-CoA ⇌ H2O + Crotonyl-CoA in the cytosol. (S)-3-Hydroxybutanoyl-CoA hydro-lyase (EC 4.2.1.-, 4.2.1.17, 4.2.1.55), encoded by fadB and fadJ. KEGG R03026.

Genes: fadB, fadJ, fadI, atoB, fadA, yqeF

Subsystem: Fatty Acid Degradation